Biosynthesis of cofactors - Micromonospora chalcea (part 1 of 2)
KEGG pathway mchl01240
Organism: Micromonospora chalcea (Prokaryotes > Bacteria > Actinomycetota > Micromonospora)
Projected from a reference pathway through KEGG orthologs, so not all of it need apply to this organism.
Class: Pathway map

Riboflavin biosynthesis, plants and bacteria, GTP => riboflavin/FMN/FAD (module M00125, complete in this genome):
1) GTP => 2,5-Diamino-6-(5-phospho-D-ribosylamino)pyrimidin-4(3H)-one. GTP + 4 H2O <=> Formate + 2,5-Diamino-6-(5-phospho-D-ribosylamino)pyrimidin-4(3H)-one + 2 Orthophosphate (R00425, EC 3.5.4.25). Catalysed by GTP cyclohydrolase II: PVK74_08270; 3,4-dihydroxy 2-butanone 4-phosphate synthase / GTP cyclohydrolase II: PVK74_02555.
2) 2,5-Diamino-6-(5-phospho-D-ribosylamino)pyrimidin-4(3H)-one => 5-Amino-6-(5'-phosphoribosylamino)uracil. 2,5-Diamino-6-(5-phospho-D-ribosylamino)pyrimidin-4(3H)-one + H2O <=> 5-Amino-6-(5'-phosphoribosylamino)uracil + Ammonia (R03459, EC 3.5.4.26). Catalysed by diaminohydroxyphosphoribosylaminopyrimidine deaminase / 5-amino-6-(5-phosphoribosylamino)uracil reductase: ribD (PVK74_02540), PVK74_30060.
3) 5-Amino-6-(5'-phosphoribosylamino)uracil => 5-Amino-6-(5'-phospho-D-ribitylamino)uracil. 5-Amino-6-(5'-phospho-D-ribitylamino)uracil + NADP+ <=> 5-Amino-6-(5'-phosphoribosylamino)uracil + NADPH + H+ (R03458, EC 1.1.1.193). Catalysed by diaminohydroxyphosphoribosylaminopyrimidine deaminase / 5-amino-6-(5-phosphoribosylamino)uracil reductase: ribD, PVK74_30060.
4) 5-Amino-6-(5'-phospho-D-ribitylamino)uracil => 5-Amino-6-(1-D-ribitylamino)uracil. 5-Amino-6-(5'-phospho-D-ribitylamino)uracil + H2O <=> 5-Amino-6-(1-D-ribitylamino)uracil + Orthophosphate (R07280, EC 3.1.3.104). Catalysed by FMN hydrolase / 5-amino-6-(5-phospho-D-ribitylamino)uracil phosphatase: PVK74_19185.
5) New starting compound: D-Ribulose 5-phosphate => L-3,4-Dihydroxybutan-2-one 4-phosphate. D-Ribulose 5-phosphate <=> L-3,4-Dihydroxybutan-2-one 4-phosphate + Formate (R07281, EC 4.1.99.12). Catalysed by 3,4-dihydroxy 2-butanone 4-phosphate synthase / GTP cyclohydrolase II: PVK74_02555.
6) 5-Amino-6-(1-D-ribitylamino)uracil + L-3,4-Dihydroxybutan-2-one 4-phosphate => 6,7-Dimethyl-8-(D-ribityl)lumazine. 5-Amino-6-(1-D-ribitylamino)uracil + L-3,4-Dihydroxybutan-2-one 4-phosphate <=> 6,7-Dimethyl-8-(D-ribityl)lumazine + 2 H2O + Orthophosphate (R04457, EC 2.5.1.78). Catalysed by 6,7-dimethyl-8-ribityllumazine synthase: ribH (PVK74_02560).
7) 6,7-Dimethyl-8-(D-ribityl)lumazine => Riboflavin. 2 6,7-Dimethyl-8-(D-ribityl)lumazine <=> Riboflavin + 5-Amino-6-(1-D-ribitylamino)uracil (R00066, EC 2.5.1.9). Catalysed by riboflavin synthase: PVK74_02545.
8) Riboflavin => FMN. ATP + Riboflavin <=> ADP + FMN (R00549, EC 2.7.1.26). Catalysed by riboflavin kinase / FMN adenylyltransferase: PVK74_28630.
9) FMN => FAD. ATP + FMN <=> Diphosphate + FAD (R00161, EC 2.7.7.2). Catalysed by riboflavin kinase / FMN adenylyltransferase: PVK74_28630.

Heme biosynthesis, bacteria, glutamyl-tRNA => coproporphyrin III => heme (module M00926, complete in this genome):
1) L-Glutamyl-tRNA(Glu) => (S)-4-Amino-5-oxopentanoate. L-Glutamyl-tRNA(Glu) + NADPH + H+ <=> (S)-4-Amino-5-oxopentanoate + tRNA(Glu) + NADP+ (R04109, EC 1.2.1.70). Catalysed by glutamyl-tRNA reductase: PVK74_18355.
2) (S)-4-Amino-5-oxopentanoate => 5-Aminolevulinate. 5-Aminolevulinate <=> (S)-4-Amino-5-oxopentanoate (R02272, EC 5.4.3.8). Catalysed by glutamate-1-semialdehyde 2,1-aminomutase: hemL (PVK74_22740).
3) 5-Aminolevulinate => Porphobilinogen. 2 5-Aminolevulinate <=> Porphobilinogen + 2 H2O (R00036, EC 4.2.1.24). Catalysed by porphobilinogen synthase: hemB (PVK74_18340).
4) Porphobilinogen => Hydroxymethylbilane. 4 Porphobilinogen + H2O <=> Hydroxymethylbilane + 4 Ammonia (R00084, EC 2.5.1.61). Catalysed by hydroxymethylbilane synthase: hemC (PVK74_18350).
5) Hydroxymethylbilane => Uroporphyrinogen III. Hydroxymethylbilane <=> Uroporphyrinogen III + H2O (R03165, EC 4.2.1.75). Catalysed by uroporphyrinogen-III synthase: PVK74_17510; uroporphyrinogen III methyltransferase / synthase: PVK74_18345.
6) Uroporphyrinogen III => Coproporphyrinogen III. Uroporphyrinogen III <=> Coproporphyrinogen III + 4 CO2 (R03197, EC 4.1.1.37). Catalysed by uroporphyrinogen decarboxylase: hemE (PVK74_29355).
7) Coproporphyrinogen III => Coproporphyrin III. Coproporphyrinogen III + 3 Oxygen <=> Coproporphyrin III + 3 Hydrogen peroxide (R04178, EC 1.3.3.15). Catalysed by protoporphyrinogen/coproporphyrinogen III oxidase: hemG (PVK74_29360).
8) Coproporphyrin III => Fe-coproporphyrin III. Fe-coproporphyrin III + 2 H+ <=> Coproporphyrin III + Fe2+ (R11329, EC 4.99.1.9). Catalysed by protoporphyrin/coproporphyrin ferrochelatase: PVK74_11270.
9) Fe-coproporphyrin III => Heme. Fe-coproporphyrin III + 2 Hydrogen peroxide <=> Heme + 2 CO2 + 4 H2O (R11522, EC 1.3.98.5). Catalysed by hydrogen peroxide-dependent heme synthase: PVK74_29365.

Siroheme biosynthesis, glutamyl-tRNA => siroheme (module M00846, complete in this genome):
1) L-Glutamyl-tRNA(Glu) => (S)-4-Amino-5-oxopentanoate. Reaction R04109 (PVK74_18355), as in step 1 of module M00926.
2) (S)-4-Amino-5-oxopentanoate => 5-Aminolevulinate. Reaction R02272 (hemL), as in step 2 of module M00926.
3) 5-Aminolevulinate => Porphobilinogen. Reaction R00036 (hemB), as in step 3 of module M00926.
4) Porphobilinogen => Hydroxymethylbilane. Reaction R00084 (hemC), as in step 4 of module M00926.
5) Hydroxymethylbilane => Uroporphyrinogen III. Reaction R03165 (PVK74_17510, PVK74_18345), as in step 5 of module M00926.
6) Uroporphyrinogen III => Precorrin 2. 2 S-Adenosyl-L-methionine + Uroporphyrinogen III <=> 2 S-Adenosyl-L-homocysteine + Precorrin 2 (R03194, EC 2.1.1.107). Catalysed by uroporphyrin-III C-methyltransferase / precorrin-2 dehydrogenase / sirohydrochlorin ferrochelatase: cobA (PVK74_15150); uroporphyrinogen III methyltransferase / synthase: PVK74_18345.
7) Precorrin 2 => Sirohydrochlorin. Precorrin 2 + NAD+ <=> Sirohydrochlorin + NADH + H+ (R03947, EC 1.3.1.76). Catalysed by uroporphyrin-III C-methyltransferase / precorrin-2 dehydrogenase / sirohydrochlorin ferrochelatase: cobA.
8) Sirohydrochlorin => Siroheme. Siroheme + 2 H+ <=> Fe2+ + Sirohydrochlorin (R02864, EC 4.99.1.4). Catalysed by uroporphyrin-III C-methyltransferase / precorrin-2 dehydrogenase / sirohydrochlorin ferrochelatase: cobA.

Menaquinone biosynthesis, futalosine pathway (module M00930, complete in this genome):
1) Chorismate => 3-[(1-Carboxyvinyl)oxy]benzoate. Chorismate <=> 3-[(1-Carboxyvinyl)oxy]benzoate + H2O (R10666, EC 4.2.1.151). Catalysed by chorismate dehydratase: PVK74_22960.
2) 3-[(1-Carboxyvinyl)oxy]benzoate => 6-Amino-6-deoxyfutalosine. S-Adenosyl-L-methionine + 3-[(1-Carboxyvinyl)oxy]benzoate + H2O <=> 6-Amino-6-deoxyfutalosine + L-Methionine + HCO3- (R10667, EC 2.5.1.120). Catalysed by aminodeoxyfutalosine synthase: mqnE (PVK74_22860).
3) 6-Amino-6-deoxyfutalosine => Futalosine. 6-Amino-6-deoxyfutalosine + H2O <=> Futalosine + Ammonia (R10695, EC 3.5.4.40). Catalysed by aminodeoxyfutalosine deaminase: PVK74_02030.
4) Futalosine => Dehypoxanthine futalosine. Futalosine + H2O <=> Dehypoxanthine futalosine + Hypoxanthine (R08587, EC 3.2.2.26). Catalysed by futalosine hydrolase: PVK74_23600.
5) Dehypoxanthine futalosine => Cyclic dehypoxanthine futalosine. Dehypoxanthine futalosine + S-Adenosyl-L-methionine <=> Cyclic dehypoxanthine futalosine + 5'-Deoxyadenosine + L-Methionine (R08588, EC 1.21.98.1). Catalysed by cyclic dehypoxanthinyl futalosine synthase: mqnC (PVK74_23015).
6) Cyclic dehypoxanthine futalosine => 1,4-Dihydroxy-6-naphthoate. Cyclic dehypoxanthine futalosine <=> 1,4-Dihydroxy-6-naphthoate + Glycerone (R08589, EC 4.1.99.29). Catalysed by 5,8-dihydroxy-2-naphthoate synthase: PVK74_23585.

Pyrimidine ribonucleotide biosynthesis, UMP => UDP/UTP,CDP/CTP (module M00052, complete in this genome):
1) UMP <=> UDP. ATP + UMP <=> ADP + UDP (R00158, EC 2.7.4.22). Catalysed by uridylate kinase: pyrH (PVK74_28255).
2) UDP <=> UTP. ATP + UDP <=> ADP + UTP (R00156, EC 2.7.4.6). Catalysed by nucleoside-diphosphate kinase: ndk (PVK74_14765).
3) UTP => CTP. ATP + UTP + Ammonia <=> ADP + Orthophosphate + CTP (R00571, EC 6.3.4.2). Catalysed by CTP synthase: PVK74_02850. Alternatively: ATP + UTP + L-Glutamine + H2O <=> ADP + Orthophosphate + CTP + L-Glutamate (R00573, EC 6.3.4.2). Catalysed by CTP synthase: PVK74_02850.
4) CTP <=> CDP. ATP + CDP <=> ADP + CTP (R00570, EC 2.7.4.6). Catalysed by nucleoside-diphosphate kinase: ndk.

NAD biosynthesis, aspartate => quinolinate => NAD (module M00115, complete in this genome):
1) L-Aspartate => Iminoaspartate. L-Aspartate + Oxygen <=> Iminoaspartate + Hydrogen peroxide (R00481, EC 1.4.3.16). Catalysed by L-aspartate oxidase: PVK74_19415.
2) Iminoaspartate => Quinolinate. Quinolinate + 2 H2O + Orthophosphate <=> Iminoaspartate + Glycerone phosphate (R04292, EC 2.5.1.72). Catalysed by quinolinate synthase: nadA (PVK74_13030).
3) Quinolinate => Nicotinate D-ribonucleotide. Nicotinate D-ribonucleotide + Diphosphate + CO2 <=> Quinolinate + 5-Phospho-alpha-D-ribose 1-diphosphate (R03348, EC 2.4.2.19). Catalysed by nicotinate-nucleotide pyrophosphorylase (carboxylating): nadC (PVK74_19410).
4) Nicotinate D-ribonucleotide => Deamino-NAD+. ATP + Nicotinate D-ribonucleotide <=> Diphosphate + Deamino-NAD+ (R03005, EC 2.7.7.18). Catalysed by nicotinate-nucleotide adenylyltransferase: nadD (PVK74_14625).
5) Deamino-NAD+ => NAD+. ATP + Deamino-NAD+ + L-Glutamine + H2O <=> AMP + Diphosphate + NAD+ + L-Glutamate (R00257, EC 6.3.5.1). Catalysed by NAD+ synthase (glutamine-hydrolysing): PVK74_13305.

Pantothenate biosynthesis, valine/L-aspartate => pantothenate (module M00119, complete in this genome):
1) L-Valine <=> 3-Methyl-2-oxobutanoic acid. L-Valine + 2-Oxoglutarate <=> 3-Methyl-2-oxobutanoic acid + L-Glutamate (R01214, EC 2.6.1.42). Catalysed by branched-chain amino acid aminotransferase: PVK74_27730.
2) 3-Methyl-2-oxobutanoic acid => 2-Dehydropantoate. 5,10-Methylenetetrahydrofolate + 3-Methyl-2-oxobutanoic acid + H2O <=> Tetrahydrofolate + 2-Dehydropantoate (R01226, EC 2.1.2.11). Catalysed by 3-methyl-2-oxobutanoate hydroxymethyltransferase: panB (PVK74_13310).
3) 2-Dehydropantoate => (R)-Pantoate. (R)-Pantoate + NADP+ <=> 2-Dehydropantoate + NADPH + H+ (R02472, EC 1.1.1.169). Catalysed by 2-dehydropantoate 2-reductase: PVK74_25490.
4) New starting compound: L-Aspartate => beta-Alanine. L-Aspartate <=> beta-Alanine + CO2 (R00489, EC 4.1.1.11). Catalysed by aspartate 1-decarboxylase: PVK74_19425.
5) (R)-Pantoate + beta-Alanine => Pantothenate. ATP + (R)-Pantoate + beta-Alanine <=> AMP + Diphosphate + Pantothenate (R02473, EC 6.3.2.1). Catalysed by pantoate--beta-alanine ligase: panC (PVK74_19430).

Coenzyme A biosynthesis, pantothenate => CoA (module M00120, complete in this genome):
1) Pantothenate => D-4'-Phosphopantothenate. ATP + Pantothenate <=> ADP + D-4'-Phosphopantothenate (R03018, EC 2.7.1.33). Catalysed by type III pantothenate kinase: PVK74_19405.
2) D-4'-Phosphopantothenate => (R)-4'-Phosphopantothenoyl-L-cysteine. CTP + D-4'-Phosphopantothenate + L-Cysteine <=> CMP + Diphosphate + (R)-4'-Phosphopantothenoyl-L-cysteine (R04231, EC 6.3.2.5). Catalysed by phosphopantothenoylcysteine decarboxylase / phosphopantothenate---cysteine ligase: coaBC (PVK74_02475).
3) (R)-4'-Phosphopantothenoyl-L-cysteine => Pantetheine 4'-phosphate. (R)-4'-Phosphopantothenoyl-L-cysteine <=> Pantetheine 4'-phosphate + CO2 (R03269, EC 4.1.1.36). Catalysed by phosphopantothenoylcysteine decarboxylase / phosphopantothenate---cysteine ligase: coaBC.
4) Pantetheine 4'-phosphate => Dephospho-CoA. ATP + Pantetheine 4'-phosphate <=> Diphosphate + Dephospho-CoA (R03035, EC 2.7.7.3). Catalysed by pantetheine-phosphate adenylyltransferase: coaD (PVK74_27985).
5) Dephospho-CoA => CoA. ATP + Dephospho-CoA <=> ADP + CoA (R00130, EC 2.7.1.24). Catalysed by dephospho-CoA kinase: coaE (PVK74_11940).

Biotin biosynthesis, pimeloyl-ACP/CoA => biotin (module M00123, complete in this genome):
1) Pimeloyl-[acyl-carrier protein] => 8-Amino-7-oxononanoate. Pimeloyl-[acyl-carrier protein] + L-Alanine <=> 8-Amino-7-oxononanoate + Acyl-carrier protein + CO2 (R10124, EC 2.3.1.47). Catalysed by 8-amino-7-oxononanoate synthase: PVK74_29605.
2) New starting compound: Pimeloyl-CoA => 8-Amino-7-oxononanoate. Pimeloyl-CoA + L-Alanine <=> 8-Amino-7-oxononanoate + CoA + CO2 (R03210, EC 2.3.1.47). Catalysed by 8-amino-7-oxononanoate synthase: PVK74_29605.
3) 8-Amino-7-oxononanoate => 7,8-Diaminononanoate. S-Adenosyl-L-methionine + 8-Amino-7-oxononanoate <=> S-Adenosyl-4-methylthio-2-oxobutanoate + 7,8-Diaminononanoate (R03231, EC 2.6.1.62). Catalysed by adenosylmethionine---8-amino-7-oxononanoate aminotransferase: PVK74_02450.
4) 7,8-Diaminononanoate => Dethiobiotin. ATP + 7,8-Diaminononanoate + CO2 <=> ADP + Orthophosphate + Dethiobiotin (R03182, EC 6.3.3.3). Catalysed by dethiobiotin synthetase: bioD (PVK74_29610).
5) Dethiobiotin => Biotin. Dethiobiotin + Sulfur donor + 2 S-Adenosyl-L-methionine + 2 e- + 2 H+ <=> Biotin + 2 L-Methionine + 2 5'-Deoxyadenosine (R01078, EC 2.8.1.6). Catalysed by biotin synthase: bioB (PVK74_29600).

Adenine ribonucleotide biosynthesis, IMP => ADP,ATP (module M00049, complete in this genome):
1) IMP => N6-(1,2-Dicarboxyethyl)-AMP. GTP + IMP + L-Aspartate <=> GDP + Orthophosphate + N6-(1,2-Dicarboxyethyl)-AMP (R01135, EC 6.3.4.4). Catalysed by adenylosuccinate synthase: PVK74_21980, PVK74_22020.
2) N6-(1,2-Dicarboxyethyl)-AMP => AMP. N6-(1,2-Dicarboxyethyl)-AMP <=> Fumarate + AMP (R01083, EC 4.3.2.2). Catalysed by adenylosuccinate lyase: purB (PVK74_22065).
3) AMP => ADP. ATP + AMP <=> 2 ADP (R00127, EC 2.7.4.3). Catalysed by adenylate kinase: PVK74_17680, PVK74_30450.
4) ADP => ATP. ATP + NDP <=> ADP + Nucleoside triphosphate (R00331, EC 2.7.4.6). Catalysed by nucleoside-diphosphate kinase: ndk.

Lipoic acid biosynthesis, plants and bacteria, octanoyl-ACP => dihydrolipoyl-E2/H (module M00881, complete in this genome):
1) Octanoyl-[acp] => [Lipoyl-carrier protein E2]-N6-octanoyl-L-lysine. Octanoyl-[acp] + Lipoyl-carrier protein E2 <=> [Lipoyl-carrier protein E2]-N6-octanoyl-L-lysine + Acyl-carrier protein (R12427, EC 2.3.1.181). Catalysed by lipoyl(octanoyl) transferase: lipB (PVK74_13190).
2) [Lipoyl-carrier protein E2]-N6-octanoyl-L-lysine => Enzyme N6-(dihydrolipoyl)lysine. [Lipoyl-carrier protein E2]-N6-octanoyl-L-lysine + [Fe-S] cluster scaffold protein carrying a [4Fe-4S]2+ cluster + 2 S-Adenosyl-L-methionine + 2 Reduced [2Fe-2S] ferredoxin + 8 H+ <=> Enzyme N6-(dihydrolipoyl)lysine + [Fe-S] cluster scaffold protein + 2 Hydrogen sulfide + 4 Fe2+ + 2 L-Methionine + 2 5'-Deoxyadenosine + 2 Oxidized [2Fe-2S] ferredoxin (R12423, EC 2.8.1.8). Catalysed by lipoyl synthase: lipA (PVK74_13205).
3) From the substrate of step 1: Octanoyl-[acp] => [Glycine cleavage system H]-N6-octanoyl-L-lysine. Octanoyl-[acp] + Glycine cleavage system H <=> [Glycine cleavage system H]-N6-octanoyl-L-lysine + Acyl-carrier protein (R12428, EC 2.3.1.181). Catalysed by lipoyl(octanoyl) transferase: lipB.
4) [Glycine cleavage system H]-N6-octanoyl-L-lysine => Dihydrolipoylprotein. [Glycine cleavage system H]-N6-octanoyl-L-lysine + [Fe-S] cluster scaffold protein carrying a [4Fe-4S]2+ cluster + 2 S-Adenosyl-L-methionine + 2 Reduced [2Fe-2S] ferredoxin + 8 H+ <=> Dihydrolipoylprotein + [Fe-S] cluster scaffold protein + 2 Hydrogen sulfide + 4 Fe2+ + 2 L-Methionine + 2 5'-Deoxyadenosine + 2 Oxidized [2Fe-2S] ferredoxin (R12424, EC 2.8.1.8). Catalysed by lipoyl synthase: lipA.

Heme biosynthesis, plants and bacteria, glutamate => heme (module M00121, partly present):
1) L-Glutamate => L-Glutamyl-tRNA(Glu). tRNA(Glu) + L-Glutamate + ATP <=> L-Glutamyl-tRNA(Glu) + Diphosphate + AMP (R05578, EC 6.1.1.17). Catalysed by glutamyl-tRNA synthetase: gltX (PVK74_13710).
2) L-Glutamyl-tRNA(Glu) => (S)-4-Amino-5-oxopentanoate. Reaction R04109 (PVK74_18355), as in step 1 of module M00926.
3) (S)-4-Amino-5-oxopentanoate => 5-Aminolevulinate. Reaction R02272 (hemL), as in step 2 of module M00926.
4) 5-Aminolevulinate => Porphobilinogen. Reaction R00036 (hemB), as in step 3 of module M00926.
5) Porphobilinogen => Hydroxymethylbilane. Reaction R00084 (hemC), as in step 4 of module M00926.
6) Hydroxymethylbilane => Uroporphyrinogen III. Reaction R03165 (PVK74_17510, PVK74_18345), as in step 5 of module M00926.
7) Uroporphyrinogen III => Coproporphyrinogen III. Reaction R03197 (hemE), as in step 6 of module M00926.
8) Coproporphyrinogen III => Protoporphyrinogen IX. Reaction R03220 or R06895. No gene is listed for this step.
9) Protoporphyrinogen IX => Protoporphyrin. Protoporphyrinogen IX + 3 Oxygen <=> Protoporphyrin + 3 Hydrogen peroxide (R03222, EC 1.3.3.4). Catalysed by protoporphyrinogen/coproporphyrinogen III oxidase: hemG.
10) Protoporphyrin => Heme. Protoporphyrin + Fe2+ <=> Heme + 2 H+ (R00310, EC 4.98.1.1). Catalysed by protoporphyrin/coproporphyrin ferrochelatase: PVK74_11270.

Cobalamin biosynthesis, cobyrinate a,c-diamide => cobalamin (module M00122, partly present):
1) Cob(II)yrinate a,c diamide => Adenosyl cobyrinate a,c diamide. 2 ATP + 2 Cob(II)yrinate a,c diamide + [Reduced NADPH---hemoprotein reductase] <=> 2 Triphosphate + 2 Adenosyl cobyrinate a,c diamide + [Oxidized NADPH---hemoprotein reductase] (R12184, EC 2.5.1.17). Catalysed by cob(I)alamin adenosyltransferase: PVK74_15900.
2) Adenosyl cobyrinate a,c diamide => Adenosyl cobyrinate hexaamide. Adenosyl cobyrinate a,c diamide + 4 L-Glutamine + 4 ATP + 4 H2O <=> Adenosyl cobyrinate hexaamide + 4 L-Glutamate + 4 Orthophosphate + 4 ADP (R05225, EC 6.3.5.10). Catalysed by adenosylcobyric acid synthase: PVK74_15205.
3) Adenosyl cobyrinate hexaamide => Adenosyl cobinamide. ATP + Adenosyl cobyrinate hexaamide + (R)-1-Aminopropan-2-ol <=> ADP + Orthophosphate + Adenosyl cobinamide (R07302, EC 6.3.1.10). Catalysed by adenosylcobinamide-phosphate synthase: PVK74_15210.
4) Adenosyl cobinamide => Adenosyl cobinamide phosphate. Reaction R05221 or R06558. No gene is listed for this step.
* Alternative to steps 3-4: Adenosyl cobyrinate hexaamide => Adenosyl cobinamide phosphate. Adenosyl cobyrinate hexaamide + D-1-Aminopropan-2-ol O-phosphate + ATP <=> Adenosyl cobinamide phosphate + ADP + Orthophosphate (R06529, EC 6.3.1.10). Catalysed by adenosylcobinamide-phosphate synthase: PVK74_15210.
5) Adenosyl cobinamide phosphate => Adenosine-GDP-cobinamide. Reaction R05222. No gene is listed for this step.
6) New starting compound: Dimethylbenzimidazole => N1-(5-Phospho-alpha-D-ribosyl)-5,6-dimethylbenzimidazole. Nicotinate D-ribonucleotide + Dimethylbenzimidazole <=> Nicotinate + N1-(5-Phospho-alpha-D-ribosyl)-5,6-dimethylbenzimidazole + H+ (R04148, EC 2.4.2.21). Catalysed by nicotinate-nucleotide--dimethylbenzimidazole phosphoribosyltransferase: PVK74_13100, cobT (PVK74_15155).
7) N1-(5-Phospho-alpha-D-ribosyl)-5,6-dimethylbenzimidazole => alpha-Ribazole. N1-(5-Phospho-alpha-D-ribosyl)-5,6-dimethylbenzimidazole + H2O <=> alpha-Ribazole + Orthophosphate (R04594, EC 3.1.3.73). Catalysed by ribonuclease H / adenosylcobalamin/alpha-ribazole phosphatase: PVK74_13420.
8) Adenosine-GDP-cobinamide + alpha-Ribazole => Cobamide coenzyme. Cobamide coenzyme + GMP <=> Adenosine-GDP-cobinamide + alpha-Ribazole (R05223, EC 2.7.8.26). Catalysed by adenosylcobinamide-GDP ribazoletransferase: cobS (PVK74_13105).

NAD biosynthesis, tryptophan => quinolinate => NAD (module M00912, partly present):
1) L-Tryptophan => L-Formylkynurenine. L-Tryptophan + Oxygen <=> L-Formylkynurenine (R00678, EC 1.13.11.11). Catalysed by tryptophan 2,3-dioxygenase: PVK74_15065.
2) L-Formylkynurenine => L-Kynurenine. Reaction R01959. No gene is listed for this step.
3) L-Kynurenine => 3-Hydroxy-L-kynurenine. L-Kynurenine + Oxygen + NADPH + H+ <=> 3-Hydroxy-L-kynurenine + NADP+ + H2O (R01960, EC 1.14.13.9). Catalysed by kynurenine 3-monooxygenase: PVK74_15055.
4) 3-Hydroxy-L-kynurenine => 3-Hydroxyanthranilate. 3-Hydroxy-L-kynurenine + H2O <=> 3-Hydroxyanthranilate + L-Alanine (R02668, EC 3.7.1.3). Catalysed by kynureninase: kynU (PVK74_15060).
5) 3-Hydroxyanthranilate => 2-Amino-3-carboxymuconate semialdehyde. 3-Hydroxyanthranilate + Oxygen <=> 2-Amino-3-carboxymuconate semialdehyde (R02665, EC 1.13.11.6). Catalysed by 3-hydroxyanthranilate 3,4-dioxygenase: PVK74_15020.
6) 2-Amino-3-carboxymuconate semialdehyde => Quinolinate. Quinolinate + H2O <=> 2-Amino-3-carboxymuconate semialdehyde (R04293). Non-enzymatic.
7) Quinolinate => Nicotinate D-ribonucleotide. Reaction R03348 (nadC), as in step 3 of module M00115.
8) Nicotinate D-ribonucleotide => Deamino-NAD+. Reaction R03005 (nadD), as in step 4 of module M00115.
9) Deamino-NAD+ => NAD+. Reaction R00257 (PVK74_13305), as in step 5 of module M00115.

De novo pyrimidine biosynthesis, glutamine (+ PRPP) => UMP (module M00051, partly present):
1) L-Glutamine => Carbamoyl phosphate. 2 ATP + L-Glutamine + HCO3- + H2O <=> 2 ADP + Orthophosphate + L-Glutamate + Carbamoyl phosphate (R00575, EC 6.3.5.5). Catalysed by carbamoyl-phosphate synthase large subunit: PVK74_01510, carB (PVK74_02440); carbamoyl-phosphate synthase small subunit: carA (PVK74_02435).
2) Carbamoyl phosphate => N-Carbamoyl-L-aspartate. Carbamoyl phosphate + L-Aspartate <=> Orthophosphate + N-Carbamoyl-L-aspartate (R01397, EC 2.1.3.2). Catalysed by aspartate carbamoyltransferase catalytic subunit: PVK74_02425.
